Fatty acid metabolism - Borreliella bissettii
KEGG pathway bbs01212
Organism: Borreliella bissettii (Prokaryotes > Bacteria > Spirochaetota > Borreliella)
Genes are placed on KEGG's reference pathway by orthology. The organism may not use every step.
Only part of this genome's gene assignments is listed here.
Class: Pathway map

Reactions
- 3-Oxohexanoyl-CoA <=> Butanoyl-CoA + Acetyl-CoA. Acetyl-CoA + Butanoyl-CoA <=> CoA + 3-Oxohexanoyl-CoA (R01177, EC 2.3.1.9). Catalysed by acetyl-CoA C-acetyltransferase: thlA (BbiDN127_0108).
- Acetoacetyl-CoA <=> Acetyl-CoA. 2 Acetyl-CoA <=> CoA + Acetoacetyl-CoA (R00238, EC 2.3.1.9). Catalysed by acetyl-CoA C-acetyltransferase: thlA.
- Hexadecanoic acid => Palmitoyl-CoA. ATP + Hexadecanoic acid + CoA <=> AMP + Palmitoyl-CoA + Diphosphate (R01280, EC 6.2.1.3). Catalysed by long-chain-fatty-acid---CoA ligase: BbiDN127_0136, BbiDN127_0597.

Modules complete in this genome
- beta-Oxidation, acyl-CoA synthesis (M00086)
